AGORA2 Escherichia coli ETEC H10407: Purine synthesis
Organism: Escherichia coli ETEC H10407
13 reactions and 15 genes.

1. adenylsuccinate lyase (ADSL1r), EC 4.3.2.2
   N6-(1,2-Dicarboxyethyl)-AMP <-> AMP + Fumarate  (cytosol)
   Genes: (ETEC_RS06880 or WP_000423742.1) or (ETEC_RS06880 or WP_000423742.1)

2. adenylosuccinate lyase (ADSL2r), EC 4.3.2.2
   (S)-2-[5-Amino-1-(5-phospho-D-ribosyl)imidazole-4-carboxamido]succinate <-> 5-Amino-1-(5-Phospho-D-ribosyl)imidazole-4-carboxamide + Fumarate  (cytosol)
   Genes: (ETEC_RS06880 or WP_000423742.1) or (ETEC_RS06880 or WP_000423742.1)

3. Phosphoribosylaminoimidazolecarboxamide Formyltransferase (AICART), EC 2.1.2.3
   10-Formyltetrahydrofolate + 5-Amino-1-(5-Phospho-D-ribosyl)imidazole-4-carboxamide <-> 5-Formamido-1-(5-phospho-D-ribosyl)imidazole-4-carboxamide + 5,6,7,8-Tetrahydrofolate  (cytosol)
   Genes: 316401.4.4842_12.peg

4. IMP Cyclohydrolase (IMPC), EC 2.1.2.3, 3.5.4.10
   Water + IMP <-> 5-Formamido-1-(5-phospho-D-ribosyl)imidazole-4-carboxamide  (cytosol)
   Genes: 316401.4.4842_12.peg

5. Glutamine Phosphoribosyldiphosphate Amidotransferase (GLUPRT), EC 2.4.2.14
   L-glutamine + Water + 5-Phospho-alpha-D-ribose 1-diphosphate -> L-glutamate + Diphosphate + 5-Phospho-beta-D-ribosylamine  (cytosol)
   Genes: 316401.4.2800.peg

6. phosphoribosylglycinamide synthetase (PRAGS), EC 6.3.4.13
   ATP + Glycine + 5-Phospho-beta-D-ribosylamine -> ADP + N1-(5-Phospho-D-ribosyl)glycinamide + proton + hydrogenphosphate  (cytosol)
   Genes: 316401.4.4841.peg

7. phosphoribosylglycinamide formyltransferase, irreversible (GARFTi), EC 2.1.2.2
   10-Formyltetrahydrofolate + N1-(5-Phospho-D-ribosyl)glycinamide -> N2-Formyl-N1-(5-phospho-D-ribosyl)glycinamide + proton + 5,6,7,8-Tetrahydrofolate  (cytosol)
   Genes: 316401.4.2152_4.peg or 316401.4.2974_3.peg

8. Phosphoribosylformylglycinamidine Synthase (PRFGS), EC 6.3.5.3
   ATP + N2-Formyl-N1-(5-phospho-D-ribosyl)glycinamide + L-glutamine + Water -> ADP + 2-(Formamido)-N1-(5-phospho-D-ribosyl)acetamidine + L-glutamate + proton + hydrogenphosphate  (cytosol)
   Genes: 316401.4.3091_5_6.peg or 316401.4.3091_5_6.peg

9. phosphoribosylaminoimidazole synthase (PRAIS), EC 6.3.3.1
   ATP + 2-(Formamido)-N1-(5-phospho-D-ribosyl)acetamidine -> ADP + 5-amino-1-(5-phospho-D-ribosyl)imidazole + 2 proton + hydrogenphosphate  (cytosol)
   Genes: 316401.4.2973_8.peg

10. Phosphoribosylaminoimidazole carboxylase (AIRC4), EC 4.1.1.21
   5-amino-1-(5-phospho-D-ribosyl)imidazole + ATP + Bicarbonate -> 5-amino-1-(5-phospho-D-ribosyl)imidazole-4-carboxylate + ADP + proton + hydrogenphosphate  (cytosol)
   Genes: 316401.4.659_9.peg or 316401.4.660_22.peg

11. phosphoribosylaminoimidazolesuccinocarboxamide synthase (PRASCSi), EC 6.3.2.6
   5-amino-1-(5-phospho-D-ribosyl)imidazole-4-carboxylate + L-aspartate + ATP -> (S)-2-[5-Amino-1-(5-phospho-D-ribosyl)imidazole-4-carboxamido]succinate + ADP + proton + hydrogenphosphate  (cytosol)
   Genes: 316401.4.2944_10.peg

12. GAR transformylase-T (GART), EC 2.1.2.-
   ATP + Formate + N1-(5-Phospho-D-ribosyl)glycinamide -> ADP + N2-Formyl-N1-(5-phospho-D-ribosyl)glycinamide + proton + hydrogenphosphate  (cytosol)
   Genes: WP_000173448.1 or ETEC_RS10245

13. Insosine Kinase (INSK), EC 2.7.1.73
   ATP + Inosine -> ADP + proton + IMP  (cytosol)
   Genes: ETEC_RS02830

Genes: ETEC_RS06880, WP_000423742.1, 316401.4.4842_12.peg, 316401.4.659_9.peg, 316401.4.660_22.peg, 316401.4.2152_4.peg, 316401.4.2974_3.peg, WP_000173448.1, ETEC_RS10245, 316401.4.2800.peg, ETEC_RS02830, 316401.4.4841.peg, 316401.4.2973_8.peg, 316401.4.2944_10.peg, 316401.4.3091_5_6.peg